Nucleotide metabolism - Haliotis cracherodii (black abalone)
KEGG pathway hcra01232
Organism: Haliotis cracherodii (black abalone) (Eukaryotes > Animals > other Protostomes > Mollusks)
The steps and any description are KEGG's general ones. This genome's genes are matched to them by orthology.
Only part of this genome's gene assignments is listed here.
Class: Pathway map

Deoxyribonucleotide biosynthesis, ADP/GDP/CDP/UDP => dATP/dGTP/dCTP/dUTP (module M00053, complete in this genome):
1) ADP => dADP. dADP + Thioredoxin disulfide + H2O <=> Thioredoxin + ADP (R02017, EC 1.17.4.1). Catalysed by ribonucleoside-diphosphate reductase subunit M1: 139449511; ribonucleoside-diphosphate reductase subunit M2: 139478821.
2) dADP <=> dATP. ATP + dADP <=> ADP + dATP (R01137, EC 2.7.4.6). Catalysed by adenylate/nucleoside-diphosphate kinase: 139473951.
3) New starting compound: GDP => dGDP. dGDP + Thioredoxin disulfide + H2O <=> GDP + Thioredoxin (R02019, EC 1.17.4.1). Catalysed by ribonucleoside-diphosphate reductase subunit M1: 139449511; ribonucleoside-diphosphate reductase subunit M2: 139478821.
4) dGDP <=> dGTP. ATP + dGDP <=> ADP + dGTP (R01857, EC 2.7.4.6). Catalysed by adenylate/nucleoside-diphosphate kinase: 139473951.
5) New starting compound: CDP => dCDP. dCDP + Thioredoxin disulfide + H2O <=> Thioredoxin + CDP (R02024, EC 1.17.4.1). Catalysed by ribonucleoside-diphosphate reductase subunit M1: 139449511; ribonucleoside-diphosphate reductase subunit M2: 139478821.
6) dCDP <=> dCTP. ATP + dCDP <=> ADP + dCTP (R02326, EC 2.7.4.6). Catalysed by adenylate/nucleoside-diphosphate kinase: 139473951.
7) New starting compound: UDP <=> dUDP. dUDP + Thioredoxin disulfide + H2O <=> Thioredoxin + UDP (R02018, EC 1.17.4.1). Catalysed by ribonucleoside-diphosphate reductase subunit M1: 139449511; ribonucleoside-diphosphate reductase subunit M2: 139478821.
8) dUDP <=> dUTP. ATP + dUDP <=> ADP + dUTP (R02331, EC 2.7.4.6). Catalysed by adenylate/nucleoside-diphosphate kinase: 139473951.

Pyrimidine deoxyribonucleotide biosynthesis, UDP => dTTP (module M00938, complete in this genome):
1) UDP <=> dUDP. Reaction R02018 (139449511, 139478821), as in step 7 of module M00053.
2) dUDP <=> dUTP. Reaction R02331 (139473951), as in step 8 of module M00053.
3) dUTP => dUMP. dUTP + H2O <=> dUMP + Diphosphate (R02100, EC 3.6.1.23). Catalysed by dUTP diphosphatase: 139460774.
4) dUMP => dTMP. dUMP + 5,10-Methylenetetrahydrofolate <=> Dihydrofolate + dTMP (R02101, EC 2.1.1.45). Catalysed by thymidylate synthase: 139462402.
5) dTMP => dTDP. ATP + dTMP <=> ADP + dTDP (R02094, EC 2.7.4.9). Catalysed by dTMP kinase: 139448076.
6) dTDP <=> dTTP. ATP + dTDP <=> ADP + dTTP (R02093, EC 2.7.4.6). Catalysed by adenylate/nucleoside-diphosphate kinase: 139473951.

Adenine ribonucleotide biosynthesis, IMP => ADP,ATP (module M00049, complete in this genome):
1) IMP => N6-(1,2-Dicarboxyethyl)-AMP. GTP + IMP + L-Aspartate <=> GDP + Orthophosphate + N6-(1,2-Dicarboxyethyl)-AMP (R01135, EC 6.3.4.4). Catalysed by adenylosuccinate synthase: 139442063.
2) N6-(1,2-Dicarboxyethyl)-AMP => AMP. N6-(1,2-Dicarboxyethyl)-AMP <=> Fumarate + AMP (R01083, EC 4.3.2.2). Catalysed by adenylosuccinate lyase: 139468341.
3) AMP <=> ADP. ATP + AMP <=> 2 ADP (R00127, EC 2.7.4.3). Catalysed by adenylate kinase: 139458865; adenylate kinase: 139469528; adenylate/nucleoside-diphosphate kinase: 139473951. Alternatively: Nucleoside triphosphate + AMP <=> NDP + ADP (R00333, EC 2.7.4.10). Catalysed by nucleoside-triphosphate--adenylate kinase: 139479214.
4) ADP <=> ATP. ATP + NDP <=> ADP + Nucleoside triphosphate (R00331, EC 2.7.4.6). Catalysed by adenylate/nucleoside-diphosphate kinase: 139473951.

Guanine ribonucleotide biosynthesis, IMP => GDP,GTP (module M00050, complete in this genome):
1) IMP => Xanthosine 5'-phosphate. IMP + NAD+ + H2O <=> Xanthosine 5'-phosphate + NADH + H+ (R01130, EC 1.1.1.205). Catalysed by IMP dehydrogenase: 139444625.
2) Xanthosine 5'-phosphate => GMP. ATP + Xanthosine 5'-phosphate + Ammonia <=> AMP + Diphosphate + GMP (R01230, EC 6.3.5.2). Catalysed by GMP synthase (glutamine-hydrolysing): 139473178. Alternatively: ATP + Xanthosine 5'-phosphate + L-Glutamine + H2O <=> AMP + Diphosphate + GMP + L-Glutamate (R01231, EC 6.3.5.2). Catalysed by GMP synthase (glutamine-hydrolysing): 139473178.
3) GMP <=> GDP. ATP + GMP <=> ADP + GDP (R00332, EC 2.7.4.8). Catalysed by guanylate kinase: 139463771.
4) GDP <=> GTP. ATP + GDP <=> ADP + GTP (R00330, EC 2.7.4.6). Catalysed by adenylate/nucleoside-diphosphate kinase: 139473951.

Pyrimidine ribonucleotide biosynthesis, UMP => UDP/UTP,CDP/CTP (module M00052, complete in this genome):
1) UMP <=> UDP. ATP + UMP <=> ADP + UDP (R00158, EC 2.7.4.14). Catalysed by UMP-CMP kinase: 139479964.
2) UDP <=> UTP. ATP + UDP <=> ADP + UTP (R00156, EC 2.7.4.6). Catalysed by adenylate/nucleoside-diphosphate kinase: 139473951.
3) UTP => CTP. ATP + UTP + Ammonia <=> ADP + Orthophosphate + CTP (R00571, EC 6.3.4.2). Catalysed by CTP synthase: 139473652. Alternatively: ATP + UTP + L-Glutamine + H2O <=> ADP + Orthophosphate + CTP + L-Glutamate (R00573, EC 6.3.4.2). Catalysed by CTP synthase: 139473652.
4) CTP <=> CDP. ATP + CDP <=> ADP + CTP (R00570, EC 2.7.4.6). Catalysed by adenylate/nucleoside-diphosphate kinase: 139473951.

Adenine ribonucleotide degradation, AMP => Urate (module M00958, partly present):
1) AMP => IMP. AMP + H2O <=> IMP + Ammonia (R00181, EC 3.5.4.6). Catalysed by AMP deaminase: 139477126.
2) IMP => Inosine. IMP + H2O <=> Inosine + Orthophosphate (R01126, EC 3.1.3.5). Catalysed by 5'-nucleotidase: 139454355, 139468619; 5'-nucleotidase: 139473613.
3) From the substrate of step 1: AMP => Adenosine. AMP + H2O <=> Adenosine + Orthophosphate (R00183, EC 3.1.3.5). Catalysed by 5'-nucleotidase: 139454355, 139468619; 5'-nucleotidase: 139473613.
4) Adenosine => Inosine. Adenosine + H2O <=> Inosine + Ammonia (R01560, EC 3.5.4.4). Catalysed by adenosine deaminase CECR1: 139462385.
5) Inosine <=> Hypoxanthine. Reaction R01863.
6) Hypoxanthine => Xanthine. Hypoxanthine + NAD+ + H2O <=> Xanthine + NADH + H+ (R01768, EC 1.17.1.4). Catalysed by xanthine dehydrogenase/oxidase: 139442092, 139442456, 139442867, 139466749, 139466752, 139468006. Alternatively: Hypoxanthine + Oxygen + H2O <=> Xanthine + Hydrogen peroxide (R01769, EC 1.17.3.2). Catalysed by xanthine dehydrogenase/oxidase: 139442092, 139442456, 139442867, 139466749, 139466752, 139468006.
7) Xanthine => Urate. Xanthine + NAD+ + H2O <=> Urate + NADH + H+ (R02103, EC 1.17.1.4). Catalysed by xanthine dehydrogenase/oxidase: 139442092, 139442456, 139442867, 139466749, 139466752, 139468006. Alternatively: Xanthine + H2O + Oxygen <=> Urate + Hydrogen peroxide (R02107, EC 1.17.3.2). Catalysed by xanthine dehydrogenase/oxidase: 139442092, 139442456, 139442867, 139466749, 139466752, 139468006.

Guanine ribonucleotide degradation, GMP => Urate (module M00959, partly present):
1) GMP => Guanosine. GMP + H2O <=> Guanosine + Orthophosphate (R01227, EC 3.1.3.5). Catalysed by 5'-nucleotidase: 139454355, 139468619; 5'-nucleotidase: 139473613.
2) Guanosine <=> Guanine. Reaction R02147.
3) Guanine => Xanthine. Guanine + H2O <=> Xanthine + Ammonia (R01676, EC 3.5.4.3). Catalysed by guanine deaminase: 139448169.
4) Xanthine => Urate. Reaction R02103 (139442092, 139442456, 139442867, 139466749, 139466752, 139468006), as in step 7 of module M00958. Alternatively: Reaction R02107 (139442092, 139442456, 139442867, 139466749, 139466752, 139468006), as in step 7 of module M00958.

Further reactions:
ADP => AMP. ADP + H2O <=> AMP + Orthophosphate (R00122, EC 3.6.1.5). Catalysed by apyrase: 139452347.
Adenine <=> AMP. AMP + Diphosphate <=> Adenine + 5-Phospho-alpha-D-ribose 1-diphosphate (R00190, EC 2.4.2.7). Catalysed by adenine phosphoribosyltransferase: 139452903.
Hypoxanthine => IMP. IMP + Diphosphate <=> Hypoxanthine + 5-Phospho-alpha-D-ribose 1-diphosphate (R01132, EC 2.4.2.8). Catalysed by hypoxanthine phosphoribosyltransferase: 139470345.
GDP => GMP. GDP + H2O <=> GMP + Orthophosphate (R00328, EC 3.6.1.5, 3.6.1.6). Catalysed by apyrase: 139452347; ectonucleoside triphosphate diphosphohydrolase 5/6: 139443248; soluble calcium-activated nucleotidase 1: 139468094; ectonucleoside triphosphate diphosphohydrolase 4: 139452555.
GMP => IMP. IMP + Ammonia + NADP+ <=> GMP + NADPH + H+ (R01134, EC 1.7.1.7). Catalysed by GMP reductase: 139454546.
dGMP => Deoxyguanosine. dGMP + H2O <=> Deoxyguanosine + Orthophosphate (R01968, EC 3.1.3.5, 3.1.3.89). Catalysed by 5'-nucleotidase: 139454355, 139468619; 5'-deoxynucleotidase: 139478087; 5'-nucleotidase: 139473613.
Guanine => GMP. GMP + Diphosphate <=> Guanine + 5-Phospho-alpha-D-ribose 1-diphosphate (R01229, EC 2.4.2.8). Catalysed by hypoxanthine phosphoribosyltransferase: 139470345.
dGMP <=> dGDP. ATP + dGMP <=> ADP + dGDP (R02090, EC 2.7.4.8). Catalysed by guanylate kinase: 139463771.
CDP => CMP. CDP + H2O <=> CMP + Orthophosphate (R00514, EC 3.6.1.5). Catalysed by apyrase: 139452347.
UMP => Uridine. UMP + H2O <=> Uridine + Orthophosphate (R00963, EC 3.1.3.5). Catalysed by 5'-nucleotidase: 139454355, 139468619; 5'-nucleotidase: 139473613.
CMP => Cytidine. CMP + H2O <=> Cytidine + Orthophosphate (R00511, EC 3.1.3.5). Catalysed by 5'-nucleotidase: 139454355, 139468619; 5'-nucleotidase: 139473613.
CMP <=> CDP. ATP + CMP <=> ADP + CDP (R00512, EC 2.7.4.14). Catalysed by UMP-CMP kinase: 139479964.
Cytidine => Uridine. Cytidine + H2O <=> Uridine + Ammonia (R01878, EC 3.5.4.5). Catalysed by cytidine deaminase: 139471621.
dCTP => dCMP. dCTP + H2O <=> dCMP + Diphosphate (R01668, EC 3.6.1.12). Catalysed by dCTP diphosphatase: 139455289.
dCMP => dUMP. dCMP + H2O <=> dUMP + Ammonia (R01663, EC 3.5.4.12). Catalysed by dCMP deaminase: 139449807.
dUMP => dUDP. ATP + dUMP <=> ADP + dUDP (R02098, EC 2.7.4.9). Catalysed by dTMP kinase: 139448076.
dUMP => Deoxyuridine. dUMP + H2O <=> Deoxyuridine + Orthophosphate (R02102, EC 3.1.3.5, 3.1.3.89). Catalysed by 5'-nucleotidase: 139454355, 139468619; 5'-deoxynucleotidase: 139478087; 5'-nucleotidase: 139473613.
dCMP => Deoxycytidine. dCMP + H2O <=> Deoxycytidine + Orthophosphate (R01664, EC 3.1.3.5, 3.1.3.89). Catalysed by 5'-nucleotidase: 139454355, 139468619; 5'-deoxynucleotidase: 139478087; 5'-nucleotidase: 139473613.
dCMP <=> dCDP. ATP + dCMP <=> ADP + dCDP (R01665, EC 2.7.4.14). Catalysed by UMP-CMP kinase: 139479964.
Deoxycytidine => Deoxyuridine. Deoxycytidine + H2O <=> Deoxyuridine + Ammonia (R02485, EC 3.5.4.5). Catalysed by cytidine deaminase: 139471621.
dTMP => Thymidine. dTMP + H2O <=> Thymidine + Orthophosphate (R01569, EC 3.1.3.5, 3.1.3.89). Catalysed by 5'-nucleotidase: 139454355, 139468619; 5'-deoxynucleotidase: 139478087; 5'-nucleotidase: 139473613.
Thymidine <=> Thymine. Thymidine + Orthophosphate <=> Thymine + 2-Deoxy-D-ribose 1-phosphate (R01570, EC 2.4.2.4). Catalysed by thymidine phosphorylase: 139473718.
dTDP => dTMP. dTDP + H2O <=> dTMP + Orthophosphate (R02092, EC 3.6.1.5). Catalysed by apyrase: 139452347.
dTTP => dTDP. dTTP + H2O <=> dTDP + Orthophosphate (R02095, EC 3.6.1.5). Catalysed by apyrase: 139452347.
dTTP => dTMP. dTTP + H2O <=> dTMP + Diphosphate (R11323, EC 3.6.1.-). Catalysed by putative bifunctional nucleoside triphosphate pyrophosphatase / methyltransferase: 139464426.
Adenosine <=> AMP. ATP + Adenosine <=> ADP + AMP (R00185, EC 2.7.1.20). Catalysed by adenosine kinase: 139465889.
Xanthine => Xanthosine 5'-phosphate. Xanthosine 5'-phosphate + Diphosphate <=> Xanthine + 5-Phospho-alpha-D-ribose 1-diphosphate (R02142, EC 2.4.2.8). Catalysed by hypoxanthine phosphoribosyltransferase: 139470345.
Xanthosine 5'-phosphate => Xanthosine. Xanthosine 5'-phosphate + H2O <=> Xanthosine + Orthophosphate (R02719, EC 3.1.3.5). Catalysed by 5'-nucleotidase: 139454355, 139468619; 5'-nucleotidase: 139473613.
ATP => ADP. ATP + H2O <=> ADP + Orthophosphate (R00086, EC 3.6.1.15, 3.6.1.5). Catalysed by apyrase: 139452347; nucleoside-triphosphatase: 139442576.
GTP => GDP. GTP + H2O <=> GDP + Orthophosphate (R00335, EC 3.6.1.5). Catalysed by apyrase: 139452347.
UTP => UDP. UTP + H2O <=> UDP + Orthophosphate (R00159, EC 3.6.1.5). Catalysed by apyrase: 139452347.
UTP => UMP. UTP + H2O <=> UMP + Diphosphate (R00662, EC 3.6.1.-). Catalysed by putative bifunctional nucleoside triphosphate pyrophosphatase / methyltransferase: 139464426.
CTP => CMP. CTP + H2O <=> CMP + Diphosphate (R00515, EC 3.6.1.-). Catalysed by putative bifunctional nucleoside triphosphate pyrophosphatase / methyltransferase: 139464426.
CTP => CDP. CTP + H2O <=> CDP + Orthophosphate (R00569, EC 3.6.1.5). Catalysed by apyrase: 139452347.
XTP => Xanthosine 5'-phosphate. XTP + H2O <=> Xanthosine 5'-phosphate + Diphosphate (R02720, EC 3.6.1.66). Catalysed by XTP/dITP diphosphohydrolase: 139479813.
dIDP <=> dITP. ATP + dIDP <=> ADP + dITP (R03530, EC 2.7.4.6). Catalysed by adenylate/nucleoside-diphosphate kinase: 139473951.
dITP => 2'-Deoxyinosine 5'-phosphate. dITP + H2O <=> 2'-Deoxyinosine 5'-phosphate + Diphosphate (R03531, EC 3.6.1.66). Catalysed by XTP/dITP diphosphohydrolase: 139479813.
2'-Deoxyinosine 5'-phosphate => Deoxyinosine. 2'-Deoxyinosine 5'-phosphate + H2O <=> Deoxyinosine + Orthophosphate (R12958, EC 3.1.3.5, 3.1.3.89). Catalysed by 5'-nucleotidase: 139454355, 139468619; 5'-deoxynucleotidase: 139478087; 5'-nucleotidase: 139473613.
dIDP => 2'-Deoxyinosine 5'-phosphate. dIDP + H2O <=> 2'-Deoxyinosine 5'-phosphate + Orthophosphate (R10235, EC 3.6.1.64). Catalysed by U8 snoRNA-decapping enzyme: 139445051.
ITP => IDP. ITP + H2O <=> IDP + Orthophosphate (R00719, EC 3.6.1.5). Catalysed by apyrase: 139452347.
IDP <=> ITP. ATP + IDP <=> ADP + ITP (R00722, EC 2.7.4.6). Catalysed by adenylate/nucleoside-diphosphate kinase: 139473951.
IDP => IMP. IDP + H2O <=> IMP + Orthophosphate (R00961, EC 3.6.1.5, 3.6.1.6, 3.6.1.64). Catalysed by apyrase: 139452347; ectonucleoside triphosphate diphosphohydrolase 5/6: 139443248; soluble calcium-activated nucleotidase 1: 139468094; ectonucleoside triphosphate diphosphohydrolase 4: 139452555; U8 snoRNA-decapping enzyme: 139445051.
dAMP <=> dADP. ATP + dAMP <=> ADP + dADP (R01547, EC 2.7.4.3). Catalysed by adenylate kinase: 139458865; adenylate kinase: 139469528; adenylate/nucleoside-diphosphate kinase: 139473951.
dAMP => Deoxyadenosine. dAMP + H2O <=> Deoxyadenosine + Orthophosphate (R02088, EC 3.1.3.5, 3.1.3.89). Catalysed by 5'-nucleotidase: 139454355, 139468619; 5'-deoxynucleotidase: 139478087; 5'-nucleotidase: 139473613.
Deoxyadenosine => Deoxyinosine. Deoxyadenosine + H2O <=> Deoxyinosine + Ammonia (R02556, EC 3.5.4.4). Catalysed by adenosine deaminase CECR1: 139462385.

Modules complete in this genome:
Adenine ribonucleotide biosynthesis, IMP => ADP,ATP (M00049)
Guanine ribonucleotide biosynthesis, IMP => GDP,GTP (M00050)
Pyrimidine ribonucleotide biosynthesis, UMP => UDP/UTP,CDP/CTP (M00052)
Deoxyribonucleotide biosynthesis, ADP/GDP/CDP/UDP => dATP/dGTP/dCTP/dUTP (M00053)
Pyrimidine deoxyribonucleotide biosynthesis, UDP => dTTP (M00938)
